Valine, leucine and isoleucine degradation in Methylobacterium populi BJ001
Subsystem of EMBL GEMs Methylobacterium populi BJ001, a genome-scale metabolic model of Methylobacterium populi BJ001. It holds 5 reactions and 2 genes.
The model file names no subsystems; reactions are grouped by the subsystem or pathway that their identifiers have in BiGG, VMH, KEGG or MetaCyc, so a group may be only a fragment of its pathway.

- H2O + 2-Methylprop-2-enoyl-CoA → (S)-3-Hydroxyisobutyryl-CoA in the cytosol. 3-hydroxyacyl-CoA dehydratase (3-hydroxyisobutyryl-CoA) (mitochondria) (EC 4.2.1.17), no gene assigned.
- H2O + Trans-2-Methylbut-2-enoyl-CoA ⇌ (S)-3-Hydroxy-2-methylbutyryl-CoA in the cytosol. 2 Methylprop 2 enoyl CoA  2 Methylbut 2 enoyl CoA (EC 4.2.1.17), encoded by MPOP_RS25655 [WP_012456880_1].
- Nicotinamide adenine dinucleotide + (S)-3-Hydroxy-2-methylbutyryl-CoA ⇌ H+ + Nicotinamide adenine dinucleotide - reduced + 2-Methyl-3-acetoacetyl-CoA in the cytosol. 3 hydroxyacyl CoA dehydrogenase  2 Methylacetoacetyl CoA (EC 1.1.1.35), no gene assigned.
- Coenzyme A + 2-Methyl-3-acetoacetyl-CoA → Acetyl-CoA + Propanoyl-CoA in the cytosol. 2-Methylacetyl-CoA thiolase (EC 2.3.1.9), encoded by MPOP_RS18230 [WP_012455531_1].
- (S)-3-Methyl-2-oxopentanoate + Coenzyme A + Nicotinamide adenine dinucleotide → CO2 + Nicotinamide adenine dinucleotide - reduced + 2-Methylbutanoyl-CoA in the cytosol. 2-oxoisovalerate dehydrogenase (acylating; 3-methyl-2-oxopentanoate) (EC 1.2.1.25), no gene assigned.

Genes: MPOP_RS25655, MPOP_RS18230